# De Novo Triacylglycerol Biosynthesis TG(10:0/14:0/i-20:0) (SMP0031765, PW032664)

Organism: Homo sapiens
Category: Metabolic

## Description
A triglyceride (TG, triacylglycerol, TAG, or triacylglyceride) is an ester derived from glycerol and three fatty acids. Triglycerides are the main constituents of body fat in humans and other animals, as well as vegetable fat. They are also present in the blood to enable the bidirectional transference of adipose fat and blood glucose from the liver, and are a major component of human skin oils. (Wikipedia) De novo biosynthesis of triglycerides is also known as the phosphatidic acid pathway, and it is mainly associated with the liver and adipose tissue. All membrane-localized enzymes are coloured dark green in the image. First, dihydroxyacetone phosphate (or glycerone phosphate) from glycolysis is used by the cytosolic enzyme glycerol-3-phosphate dehydrogenase [NAD(+)] to synthesize sn-glycerol 3-phosphate. Second, the mitochondrial outer membrane enzyme glycerol-3-phosphate acyltransferase esterifies an acyl-group to the sn-1 position of sn-glycerol 3-phosphate to form 1-acyl-sn-glycerol 3-phosphate (lysophosphatidic acid or LPA). The next three steps are localized to the endoplasmic reticulum membrane. The enzyme 1-acyl-sn-glycerol-3-phosphate acyltransferase converts LPA into phosphatidic acid (1,2-diacyl-sn-glycerol 3-phosphate) by esterifying an acyl-group to the sn-2 position of the glycerol backbone. Next, magnesium-dependent phosphatidate phosphatase catalyzes the conversion of phosphatidic acid into diacylglycerol. Last, the enzyme diacylglycerol O-acyltransferase synthesizes triacylglycerol from diacylglycerol and a fatty acyl-CoA.

## Proteins
Glycerol-3-phosphate acyltransferase 1, mitochondrial (GPAM, Q9HCL2); Glycerol-3-phosphate dehydrogenase [NAD(+)], cytoplasmic (GPD1, P21695); 1-acyl-sn-glycerol-3-phosphate acyltransferase alpha (AGPAT1, Q99943); Diacylglycerol O-acyltransferase 1 (DGAT1, O75907); Phosphatidate phosphatase LPIN1 (LPIN1, Q14693)

## Metabolites
Coenzyme A; DG(10:0/14:0/0:0); Decanoyl-CoA; Dihydroxyacetone phosphate; Glycerol 3-phosphate; Hydrogen Ion; Isoeicosanoyl-CoA; LPA(10:0/0:0); NAD; NADH; PA(10:0/14:0); Phosphate; TG(10:0/14:0/i-20:0); Tetradecanoyl-CoA; Water

## Reactions and transport
1. NADH + Dihydroxyacetone phosphate + Hydrogen Ion => NAD + Glycerol 3-phosphate; catalysed by Glycerol-3-phosphate dehydrogenase [NAD(+)], cytoplasmic (GPD1)
2. Decanoyl-CoA + Glycerol 3-phosphate => Coenzyme A + LPA(10:0/0:0); catalysed by Glycerol-3-phosphate acyltransferase 1, mitochondrial (GPAM)
3. LPA(10:0/0:0) + Tetradecanoyl-CoA => Coenzyme A + PA(10:0/14:0); catalysed by 1-acyl-sn-glycerol-3-phosphate acyltransferase alpha (AGPAT1)
4. PA(10:0/14:0) + Water => DG(10:0/14:0/0:0) + Phosphate; catalysed by Phosphatidate phosphatase LPIN1 (LPIN1)
5. DG(10:0/14:0/0:0) + Isoeicosanoyl-CoA => Coenzyme A + TG(10:0/14:0/i-20:0); catalysed by Diacylglycerol O-acyltransferase 1 (DGAT1)

## Linked pathways
Glycolysis via Dihydroxyacetone phosphate

## References
PMID 18238778, PMID 21873652, PMID 16214399, PMID 8944226, PMID 24549054, PMID 7772607, PMID 14702039, PMID 17974005